One subsystem of KBase model GCF_000953195.1, a genome-scale metabolic model of Acholeplasma oculi: 20 reactions and 7 genes.
The model file names no subsystems; reactions are grouped by the subsystem or pathway that their identifiers have in BiGG, VMH, KEGG or MetaCyc, so a group may be only a fragment of its pathway.

reaction | equation | compartment | EC | gene rule | PMID
biotin-carboxyl-carrier-protein:carbon-dioxide ligase (ADP-forming) | ATP + H2CO3 + Holo-[carboxylase] <-> ADP + Phosphate + H+ + Carboxybiotin-carboxyl-carrier protein | cytosol | 6.3.4.14 | VV22_RS02980 and VV22_RS02985 | -
[Acyl-carrier-protein] acetyltransferase | CoA + H+ + hexadecanoyl-acp <-> Palmitoyl-CoA + ACP | cytosol | - | VV22_RS03010 | -
Malonyl-CoA:[acyl-carrier-protein] S-malonyltransferase | H+ + Malonyl-CoA + ACP <-> CoA + Malonyl-acyl-carrierprotein- | cytosol | 2.3.1.39, 2.3.1.85, 2.3.1.86 | VV22_RS03010 | -
butyryl-[acyl-carrier protein]:malonyl-[acyl-carrier-protein] C-acyltransferase (decarboxylating) | Butyryl-ACP + Malonyl-acyl-carrierprotein- -> CO2 + 3-Oxohexanoyl-[acp] + ACP | cytosol | 2.3.1.179, 2.3.1.180, 2.3.1.41 | VV22_RS03000 and VV22_RS03020 | -
(3R)-3-Hydroxyhexanoyl-[acyl-carrier-protein]:NADP+ oxidoreductase | NADP + D-3-Hydroxyhexanoyl-[acp] <-> NADPH + 3-Oxohexanoyl-[acp] | cytosol | 1.1.1.100, 2.3.1.85, 2.3.1.86 | VV22_RS03015 and VV22_RS03235 | -
acetyl-CoA:[acyl-carrier-protein] S-acetyltransferase | Acetyl-CoA + ACP <-> CoA + Acetyl-ACP | cytosol | 2.3.1.179, 2.3.1.180, 2.3.1.38 | VV22_RS03000 and VV22_RS03020 | -
Acyl-[acyl-carrier-protein]:malonyl-[acyl-carrier-protein] C-acyltransferase (decarboxylating) | Malonyl-acyl-carrierprotein- + Acetyl-ACP -> CO2 + Acetoacetyl-ACP + ACP | cytosol | 2.3.1.179, 2.3.1.180, 2.3.1.41 | VV22_RS03000 and VV22_RS03020 | -
(3R)-3-Hydroxybutanoyl-[acyl-carrier protein]:NADP+ oxidoreductase | NADP + (R)-3-Hydroxybutanoyl-[acyl-carrier protein] <-> NADPH + Acetoacetyl-ACP | cytosol | 1.1.1.100, 2.3.1.85, 2.3.1.86 | VV22_RS03015 and VV22_RS03235 | -
fatty-acyl-ACP synthase (n-C14:0ACP), mitochondrial | H2O + 2 NADP + CO2 + Myristoyl-ACP + ACP -> 2 NADPH + 2 H+ + Dodecanoyl-ACP + Malonyl-acyl-carrierprotein- | cytosol | - | - | -
dodecanoyl-[acyl-carrier-protein]:malonyl-[acyl-carrier-protein] C-acyltransferase (decarboxylating) | Dodecanoyl-ACP + Malonyl-acyl-carrierprotein- -> CO2 + 3-oxotetradecanoyl-acp + ACP | cytosol | 2.3.1.179, 2.3.1.180, 2.3.1.41 | VV22_RS03000 and VV22_RS03020 | -
(3R)-3-Hydroxytetradecanoyl-[acyl-carrier-protein]:NADP+ oxidoreductase | NADP + HMA <-> NADPH + 3-oxotetradecanoyl-acp | cytosol | 1.1.1.100, 2.3.1.85, 2.3.1.86 | VV22_RS03015 and VV22_RS03235 | -
hexanoyl-[acyl-carrier protein]:malonyl-[acyl-carrier-protein] C-acyltransferase (decarboxylating) | H+ + Hexanoyl-ACP + Malonyl-acyl-carrierprotein- -> CO2 + 3-oxooctanoyl-acp + ACP | cytosol | 2.3.1.179, 2.3.1.180, 2.3.1.41 | VV22_RS03000 and VV22_RS03020 | -
(3R)-3-Hydroxyoctanoyl-[acyl-carrier-protein]:NADP+ oxidoreductase | NADP + (R)-3-Hydroxyoctanoyl-[acyl-carrier protein] <-> NADPH + H+ + 3-oxooctanoyl-acp | cytosol | 1.1.1.100, 2.3.1.85, 2.3.1.86 | VV22_RS03015 and VV22_RS03235 | -
Decanoyl-[acyl-carrier protein]:malonyl-[acyl-carrier-protein] C-acyltransferase (decarboxylating) | Decanoyl-ACP + Malonyl-acyl-carrierprotein- -> CO2 + 3-oxododecanoyl-acp + ACP | cytosol | 2.3.1.179, 2.3.1.180, 2.3.1.41 | VV22_RS03000 and VV22_RS03020 | -
(3R)-3-Hydroxydodecanoyl-[acyl-carrier-protein]:NADP+ oxidoreductase | NADP + D-3-Hydroxydodecanoyl-[acp] <-> NADPH + 3-oxododecanoyl-acp | cytosol | 1.1.1.100, 2.3.1.85, 2.3.1.86 | VV22_RS03015 and VV22_RS03235 | -
Tetradecanoyl-[acyl-carrier protein]:malonyl-[acyl-carrier-protein] C-acyltransferase (decarboxylating) | Myristoyl-ACP + Malonyl-acyl-carrierprotein- -> CO2 + 3-oxohexadecanoyl-acp + ACP | cytosol | 2.3.1.179, 2.3.1.180, 2.3.1.41 | VV22_RS03000 and VV22_RS03020 | -
(3R)-3-Hydroxypalmitoyl-[acyl-carrier-protein]:NADP+ oxidoreductase | NADP + R-3-hydroxypalmitoyl-acyl-carrierprotein- <-> NADPH + 3-oxohexadecanoyl-acp | cytosol | 1.1.1.100, 2.3.1.85, 2.3.1.86 | VV22_RS03015 and VV22_RS03235 | -
Octanoyl-[acyl-carrier protein]:malonyl-[acyl-carrier-protein] C-acyltransferase (decarboxylating) | Octanoyl-ACP + Malonyl-acyl-carrierprotein- -> CO2 + 3-oxodecanoyl-acp + ACP | cytosol | 2.3.1.179, 2.3.1.180, 2.3.1.41 | VV22_RS03000 and VV22_RS03020 | -
(3R)-3-Hydroxydecanoyl-[acyl-carrier-protein]:NADP+ oxidoreductase | NADP + (R)-3-Hydroxydecanoyl-[acyl-carrier protein] <-> NADPH + H+ + 3-oxodecanoyl-acp | cytosol | 1.1.1.100, 2.3.1.85, 2.3.1.86 | VV22_RS03015 and VV22_RS03235 | -
Myristicoyl-CoA desaturase (n-C14:0CoA -> n-C14:1CoA) | 2 H2O + NADP + Tetradecenoyl-CoA -> NADPH + O2 + 2 H+ + Myristoyl-CoA | cytosol | - | - | -

Subsystem: Fatty acid biosynthesis